MGYG000313261.gff (ParkinsonLab/ChickenGIT_modeling): adenine and adenosine salvage II
Organism: an organism or community that the file does not name
4 reactions and 1 gene.

1. AMP:diphosphate phospho-D-ribosyltransferase (rxn00139_c0), EC 2.4.2.7
   PRPP + Adenine -> PPi + H+ + AMP  (cytosol)
   Genes: MGYG000313261_82_1801_2322
   KEGG R00190; MetaNetX MNXR95482

2. GMP:diphosphate 5-phospho-alpha-D-ribosyltransferase (rxn00915_c0), EC 2.4.2.7
   PRPP + Guanine -> PPi + H+ + GMP  (cytosol)
   Genes: MGYG000313261_82_1801_2322
   KEGG R01229; MetaNetX MNXR100409

3. 1-(5'-Phosphoribosyl)-5-amino-4-imidazolecarboxamide:pyrophosphate phosphoribosyltransferase (rxn03039_c0), EC 2.4.2.7
   PRPP + 5-Amino-4-imidazolecarboxyamide -> PPi + H+ + AICAR  (cytosol)
   Genes: MGYG000313261_82_1801_2322
   KEGG R04378; MetaNetX MNXR95483

4. adenine phosphoribosyltransferase (rxn12778_c0), EC 2.4.2.7
   PPi + H+ + AICAR <-> PRPP + C04051  (cytosol)
   Genes: MGYG000313261_82_1801_2322
   KEGG R04378; MetaNetX MNXR95483